Membrane Lipid Metabolism in Lactobacillus brevis ATCC 367
Subsystem of EMBL GEMs Lactobacillus brevis ATCC 367, a genome-scale metabolic model of Lactobacillus brevis ATCC 367. It holds 18 reactions and 5 genes.
The model file names no subsystems; reactions are grouped by the subsystem or pathway that their identifiers have in BiGG, VMH, KEGG or MetaCyc, so a group may be only a fragment of its pathway.

reaction | equation | compartment | EC | gene rule | PMID
Acetyl-CoA C-acetyltransferase | 2 Acetyl-CoA <=> Acetoacetyl-CoA + CoA | cytosol | 2.3.1.9 | WP_011668789.1 | -
3-hydroxyacyl-CoA dehydrogenase (acetoacetyl-CoA) | Acetoacetyl-CoA + H+ + NADH <=> (S)-3-Hydroxybutanoyl-CoA + NAD+ | cytosol | 1.1.1.35 | WP_011667364.1 | -
Acetyl-CoA C-acyltransferase (butanoyl-CoA) (r) | Acetyl-CoA + Butanoyl-CoA <=> 3-Oxohexanoyl-CoA + CoA | cytosol | 2.3.1.9 | WP_011668789.1 | -
3-hydroxyacyl-CoA dehydrogenase (3-oxohexanoyl-CoA) | 3-Oxohexanoyl-CoA + H+ + NADH <=> (S)-3-Hydroxyhexanoyl-CoA + NAD+ | cytosol | 1.1.1.35 | WP_011667364.1 | -
3-hydroxyacyl-CoA dehydratase (3-hydroxyhexanoyl-CoA) | (S)-3-Hydroxyhexanoyl-CoA <=> H2O + Trans-Hex-2-enoyl-CoA | cytosol | 4.2.1.74 | - | -
Acetyl-CoA C-acyltransferase (hexanoyl-CoA) (r) | Acetyl-CoA + Hexanoyl-CoA (n-C6:0CoA) <=> 3-Oxooctanoyl-CoA + CoA | cytosol | 2.3.1.9 | - | -
3-hydroxyacyl-CoA dehydrogenase (3-oxooctanoyl-CoA) | 3-Oxooctanoyl-CoA + H+ + NADH <=> (S)-3-Hydroxyoctanoyl-CoA + NAD+ | cytosol | 1.1.1.35 | WP_011667364.1 | -
Acetyl-CoA carboxylase | Acetyl-CoA + ATP + Bicarbonate => ADP + H+ + Malonyl-CoA + Phosphate | cytosol | 6.4.1.2 | - | -
Malonyl-CoA-ACP transacylase | Acyl carrier protein + Malonyl-CoA <=> CoA + Malonyl-[acyl-carrier protein] | cytosol | 2.3.1.86 | - | -
Beta-ketoacyl-ACP synthase | Acetyl-ACP + H+ + Malonyl-[acyl-carrier protein] => Acyl carrier protein + Acetoacetyl-ACP + CO2 | cytosol | 2.3.1.86 | WP_011667656.1 or WP_011667660.1 | -
Acetyl-CoA ACP transacylase | Acyl carrier protein + Acetyl-CoA <=> Acetyl-ACP + CoA | cytosol | 2.3.1.86 | WP_011667660.1 or (WP_011667660.1 and acpP [WP_011667677_1]) | -
Beta-ketoacyl-ACP synthase (2) | Acetyl-CoA + H+ + Malonyl-[acyl-carrier protein] => Acetoacetyl-ACP + CO2 + CoA | cytosol | 2.3.1.180 | WP_011667660.1 | -
Malonyl-ACP decarboxylase | H+ + Malonyl-[acyl-carrier protein] => Acetyl-ACP + CO2 | cytosol | 4.1.1.87 | WP_011667656.1 or WP_011667660.1 | -
3-hydroxyacyl-CoA dehydrogenase (3-oxodecanoyl-CoA) | 3-Oxodecanoyl-CoA + H+ + NADH <=> (S)-3-Hydroxydecanoyl-CoA + NAD+ | cytosol | 1.1.1.35 | WP_011667364.1 | -
3-hydroxyacyl-CoA dehydrogenase (3-oxododecanoyl-CoA) | 3-Oxododecanoyl-CoA + H+ + NADH <=> (S)-3-Hydroxydodecanoyl-CoA + NAD+ | cytosol | 1.1.1.35 | WP_011667364.1 | -
3-hydroxyacyl-CoA dehydrogenase (3-oxotetradecanoyl-CoA) | 3-Oxotetradecanoyl-CoA + H+ + NADH <=> (S)-3-Hydroxytetradecanoyl-CoA + NAD+ | cytosol | 1.1.1.35 | WP_011667364.1 | -
3-hydroxyacyl-CoA dehydrogenase (3-oxohexadecanoyl-CoA) | 3-Oxohexadecanoyl-CoA + H+ + NADH <=> (S)-3-Hydroxyhexadecanoyl-CoA + NAD+ | cytosol | 1.1.1.35 | WP_011667364.1 | -
3-hydroxyacyl-CoA dehydrogenase (3-oxooctadecanoyl-CoA), peroxisomal | 3-Oxooctadecanoyl-CoA + H+ + NADH <=> (S)-3-Hydroxyoctadecanoyl-CoA + NAD+ | cytosol | 1.1.1.35 | WP_011667364.1 | -